Aminosugar metabolism in Cronobacter sakazakii ATCC BAA 894
Subsystem of AGORA2 Cronobacter sakazakii ATCC BAA 894, a genome-scale metabolic model of Cronobacter sakazakii ATCC BAA 894, version 2.01. It holds 17 reactions and 14 genes.

reaction | equation | compartment | EC | gene rule | PMID
ACNML: N-Acetylneuraminate lyase | N-acetylneuraminate -> N-acetyl-D-mannosamine + Pyruvate | cytosol | 4.1.3.3 | g.683.peg.2531 or g.683.peg.2531 | -
AMANK: N-Acetyl-D-Mannosamine Kinase | N-acetyl-D-mannosamine + ATP -> N-acetyl-D-mannosamine 6-phosphate(2-) + ADP + proton | cytosol | 2.7.1.60 | g.683.peg.2199 | -
AMANAPEr: N-acetylmannosamine 6-phosphate epimerase | N-acetyl-D-mannosamine 6-phosphate(2-) <-> N-acetyl-D-glucosamine 6-phosphate(2-) | cytosol | 5.1.3.9 | g.683.peg.3568 | -
ACGAMPM: Phosphoacetylglucosamine Mutase | N-acetyl-D-glucosamine 6-phosphate(2-) <-> N-Acetyl-D-glucosamine 1-phosphate | cytosol | 5.4.2.3 | g.683.peg.2651 | -
UAGDP: UDP-N-Acetylglucosamine Diphosphorylase | N-Acetyl-D-glucosamine 1-phosphate + proton + UTP -> Diphosphate + UDP-N-acetyl-alpha-D-glucosamine(2-) | cytosol | 2.7.7.23 | 290339.8.peg.3552 | -
UAG2E: UDP-N-acetylglucosamine 2-epimerase | UDP-N-acetyl-alpha-D-glucosamine(2-) <-> UDP-N-acetyl-D-mannosamine | cytosol | 5.1.3.14 | g.683.peg.2930 | -
UACMAMO: UDP-N-acetyl-D-mannosamine oxidoreductase | Water + 2 Nicotinamide adenine dinucleotide + UDP-N-acetyl-D-mannosamine -> 3 proton + 2 Nicotinamide adenine dinucleotide - reduced + UDP-N-acetyl-D-mannosaminouronate | cytosol | 1.1.1.336 | g.683.peg.2036 | -
UAG2EMA: UDP-N-acetyl-D-glucosamine 2-epimerase (Hydrolysis) | Water + UDP-N-acetyl-alpha-D-glucosamine(2-) <-> N-acetyl-D-mannosamine + proton + UDP | cytosol | 3.2.1.183, 5.1.3.14, 5.1.3.7 | g.683.peg.2930 | -
UAG4E: UDP-N-Acetylglucosamine 4-Epimerase | UDP-N-acetyl-alpha-D-glucosamine(2-) <-> UDP-N-acetyl-D-galactosamine(2-) | cytosol | 5.1.3.7 | g.683.peg.1394 or g.683.peg.1394 | -
UAGAAT: UDP-N-acetylglucosamine acyltransferase | (R)-3-Hydroxytetradecanoyl-[acyl-carrier protein] + UDP-N-acetyl-alpha-D-glucosamine(2-) <-> acyl carrier protein + UDP-3-O-(3-hydroxytetradecanoyl)-N-acetylglucosamine | cytosol | 2.3.1.129 | g.683.peg.1282 | -
UAGCVT_r: UDP-N-acetylglucosamine 1-carboxyvinyltransferase (EC 2.5.1.7) | Phosphoenolpyruvate + UDP-N-acetyl-alpha-D-glucosamine(2-) <-> hydrogenphosphate + UDP-N-acetyl-3-O-(1-carboxyvinyl)-D-glucosamine | cytosol | 2.5.1.7 | g.683.peg.2658 | -
AGDC: N-Acetylglucosamine-6-Phosphate Deacetylase | N-acetyl-D-glucosamine 6-phosphate(2-) + Water -> Acetate + D-Glucosamine 6-phosphate | cytosol | 3.5.1.25 | g.683.peg.1458 | -
G6PDA: Glucosamine-6-Phosphate Deaminase | D-Glucosamine 6-phosphate + Water -> D-Fructose 6-phosphate + Ammonium | cytosol | 3.5.99.6 | g.683.peg.1383 | -
GF6PTA: Glutamine-Fructose-6-Phosphate Transaminase | D-Fructose 6-phosphate + L-glutamine -> D-Glucosamine 6-phosphate + L-glutamate | cytosol | 2.6.1.16 | 290339.8.peg.3551 | -
AHEXASE3: Hexosaminidase | N,N-diacetylchitobiose + Water <-> 2 N-acetyl-D-glucosamine | cytosol | 3.2.1.52 | g.683.peg.1077 | -
ACGAMK: N-Acetylglucosamine Kinase | N-acetyl-D-glucosamine + ATP -> N-acetyl-D-glucosamine 6-phosphate(2-) + ADP + proton | cytosol | 2.7.1.59 | - | -
HEX10: Hexokinase (D-Glucosamine:ATP) | ATP + D-Glucosamine -> ADP + D-Glucosamine 6-phosphate + proton | cytosol | 2.7.1.1, 2.7.1.8 | - | -